One subsystem of BP (cumbof/muODE), a genome-scale metabolic model of an organism or community that the file does not name: 4 reactions and 2 genes.

1. 10-Formyltetrahydrofolate:L-glutamate ligase (ADP-forming), EC 6.3.2.12
   ATP + L-Glutamate + 10-Formyltetrahydrofolate => H+ + ADP + Phosphate + 10-Formyl-THF-L-glutamate  (cytosol)
   Genes: ABXX02000002_1_94

2. 2-amino-4-hydroxy-6-hydroxymethyl-7,8-dihydropteridine:4-aminobenzoate 2-amino-4-hydroxydihydropteridine-6-methenyltransferase, EC 2.5.1.15
   ABEE + 6-hydroxymethyl dihydropterin => H2O + Dihydropteroate  (cytosol)
   Genes: ABXX02000001_1_185

3. 7,8-dihydropteroate:L-glutamate ligase (ADP-forming), EC 6.3.2.12
   ATP + L-Glutamate + Dihydropteroate => H+ + ADP + Phosphate + Dihydrofolate  (cytosol)
   Genes: ABXX02000002_1_94

4. 2-amino-4-hydroxy-6-hydroxymethyl-7,8-dihydropteridine-diphosphate:4-aminobenzoate 2-amino-4-hydroxydihydropteridine-6-methenyltransferase, EC 2.5.1.15
   ABEE + 2-Amino-4-hydroxy-6-hydroxymethyl-7-8-dihydropteridinediphosphate => H+ + PPi + Dihydropteroate  (cytosol)
   Genes: ABXX02000001_1_185

Genes: ABXX02000002_1_94, ABXX02000001_1_185

Subsystem: tetrahydrofolate biosynthesis II